AGORA2 Streptococcus agalactiae FSL S3 277: genome-scale metabolic model of Streptococcus agalactiae FSL S3 277 (version 2.01)
AGORA2 reconstructs the metabolism of human-associated microbes: drafts from KBase/ModelSEED refined with the DEMETER pipeline (Heinken et al. 2023, PMID 36658342).

The model has 2213 reactions, 1990 metabolites and 887 genes. Metabolites by compartment: cytosol 1519, extracellular space 471.

Subsystems (reactions, genes):
- Exchange/demand reaction: 485, 114
- Transport, extracellular: 477, 133
- Drug metabolism: 174, 3
- Glycerophospholipid metabolism: 134, 43
- Fatty acid synthesis: 120, 9
- Nucleotide interconversion: 71, 50
- Cell wall biosynthesis: 59, 29
- Glycolysis/gluconeogenesis: 31, 47
- Folate metabolism: 29, 26
- Xenobiotics metabolism: 27, 22
- Methionine and cysteine metabolism: 24, 32
- Pyruvate metabolism: 22, 36
- Pyrimidine synthesis: 22, 20
- Ubiquinone and other terpenoid-quinone biosynthesis: 20, 2
- Pentose and glucuronate interconversions: 20, 25
- Arginine and proline metabolism: 19, 26
- Starch and sucrose metabolism: 19, 12
- Aminosugar metabolism: 18, 24
- Peptide metabolism: 18, 3
- Pentose phosphate pathway: 17, 26
- Fructose and mannose metabolism: 17, 27
- Glycine, serine, alanine, and threonine metabolism: 17, 19
- Flavonoid, isoflavonoid, and polyphenol metabolism: 16, 12
- Purine catabolism: 14, 16
- Reactions with no subsystem: 14, 17
- NAD metabolism: 14, 17
- Vitamin B2 metabolism: 13, 15
- Pyrimidine catabolism: 12, 12
- Histidine metabolism: 12, 5
- Phenylalanine metabolism: 12, 17
- Valine, leucine, and isoleucine metabolism: 11, 5
- Purine synthesis: 11, 11
- CoA synthesis: 10, 11
- Galactose metabolism: 10, 16
- Vitamin B12 metabolism: 10, 0
- Miscellaneous: 10, 15
- Thiamine metabolism: 10, 17
- Propanoate metabolism: 9, 16
- Vitamin B6 metabolism: 8, 8
- Alanine and aspartate metabolism: 8, 8
- Terpenoid backbone biosynthesis: 8, 6
- Heme synthesis: 7, 1
- Squalene and cholesterol synthesis: 7, 14
- Tryptophan metabolism: 6, 4
- Glutamate metabolism: 6, 6
- Inositol phosphate metabolism: 6, 6
- Beta-alanine metabolism: 5, 10
- Lysine metabolism: 5, 4
- Butanoate metabolism: 5, 10
- Sulfur metabolism: 5, 10
- Fatty acid oxidation: 5, 9
- Glutathione metabolism: 5, 7
- Glyoxylate and dicarboxylate metabolism: 5, 7
- Urea cycle: 5, 5
- Nucleotide salvage pathway: 4, 7
- Ascorbate and aldarate metabolism: 4, 5
- Nucleotide sugar metabolism: 4, 9
- Tetrahydrobiopterin metabolism: 4, 4
- Cholesterol metabolism: 4, 3
- O-glycan degradation: 4, 1
- Vitamin A metabolism: 4, 7
- Tyrosine metabolism: 3, 8
- N-glycan degradation: 3, 1
- Bile acid metabolism: 3, 7
- Geraniol degradation: 3, 5
- Fatty acid biosynthesis: 3, 1
- Benzoate degradation: 2, 3
- Zeatin biosynthesis: 2, 2
- Toluene degradation: 2, 2
- Aminobenzoate degradation: 2, 2
- Plant polysaccharide degradation: 2, 2
- Biotin metabolism: 2, 5
- Atrazine degradation: 2, 4
- C5-branched dibasic acid metabolism: 2, 4
- tRNA Charging: 2, 1
- Lipopolysaccharide biosynthesis: 2, 3
- Histone phosphorylation: 2, 4
- Limonene and pinene degradation: 2, 2
- Unassigned: 2, 7
- Selenoamino acid metabolism: 2, 4
- ROS detoxification: 2, 2
- Taurine and hypotaurine metabolism: 2, 4
- Others: 2, 4
- Carbon fixation pathways in prokaryotes: 1, 1
- Steroid metabolism: 1, 1
- Sphingolipid metabolism: 1, 2
- N-glycan metabolism: 1, 0
- Biosynthesis of siderophore group nonribosomal peptides: 1, 3
- Primary amine metabolism: 1, 6
- Citric acid cycle: 1, 2
- Cyanoamino acid metabolism: 1, 2
- Oxidative phosphorylation: 1, 2
- Lipoate metabolism: 1, 2
- CoA catabolism: 1, 1
- Bile acid synthesis: 1, 4